EMBL GEMs Clostridium polynesiense MS1: Transport, Inner Membrane
Organism: Clostridium polynesiense MS1
100 reactions and 47 genes.
The model file names no subsystems; reactions are grouped by the subsystem or pathway that their identifiers have in BiGG, VMH, KEGG or MetaCyc, so a group may be only a fragment of its pathway.

1. 1,2 diacylglycerol transport via flipping (periplasm to cytoplasm, n-C14:0)
   1,2-Diacyl-sn-glycerol (ditetradecanoyl, n-C14:0) [periplasm] → 1,2-Diacyl-sn-glycerol (ditetradecanoyl, n-C14:0) [cytosol]

2. 1,2 diacylglycerol transport via flipping (periplasm to cytoplasm, n-C16:1)
   1,2-Diacyl-sn-glycerol (dihexadec-9-enoyl, n-C16:1) [periplasm] → 1,2-Diacyl-sn-glycerol (dihexadec-9-enoyl, n-C16:1) [cytosol]

3. 1,2 diacylglycerol transport via flipping (periplasm to cytoplasm, n-C18:0)
   1,2-Diacyl-sn-glycerol (dioctadecanoyl, n-C18:0) [periplasm] → 1,2-Diacyl-sn-glycerol (dioctadecanoyl, n-C18:0) [cytosol]

4. 1,2 diacylglycerol transport via flipping (periplasm to cytoplasm, n-C18:1)
   1,2-Diacyl-sn-glycerol (dioctadec-11-enoyl, n-C18:1) [periplasm] → 1,2-Diacyl-sn-glycerol (dioctadec-11-enoyl, n-C18:1) [cytosol]

5. 1,4-alpha-D-glucan transport via ABC system (periplasm)
   ATP [cytosol] + H2O [cytosol] + 1,4-alpha-D-glucan [periplasm] → 1,4-alpha-D-glucan [cytosol] + ADP [cytosol] + H+ [cytosol] + Phosphate [cytosol]

6. 2-Acyl-sn-glycero-3-phosphoethanolamine (n-C14:1) transporter via facilitated diffusion (periplasm)
   2-Acyl-sn-glycero-3-phosphoethanolamine (n-C14:1) [periplasm] → 2-Acyl-sn-glycero-3-phosphoethanolamine (n-C14:1) [cytosol]

7. 2-Acyl-sn-glycero-3-phosphoethanolamine (n-C16:0) transporter via facilitated diffusion (periplasm)
   2-Acyl-sn-glycero-3-phosphoethanolamine (n-C16:0) [periplasm] → 2-Acyl-sn-glycero-3-phosphoethanolamine (n-C16:0) [cytosol]

8. 2-oxobutanoate transport out via proton symport (periplasm)
   2-Oxobutanoate [cytosol] + H+ [cytosol] → H+ [periplasm] + 2-Oxobutanoate [periplasm]

9. 3OXOADPt LPAREN pp RPAREN
   H+ [periplasm] + 3-Oxoadipate [periplasm] ⇌ H+ [cytosol] + 3-Oxoadipate [cytosol]

10. 4-hydroxybenzoaldehyde transport in via proton symport  (periplasm)
   H+ [periplasm] + 4-Hydroxybenzaldehyde [periplasm] → H+ [cytosol] + 4-Hydroxybenzaldehyde [cytosol]

11. 4 hydroxyphenylacetate transport in via proton symport periplasm
   H+ [periplasm] + 4-Hydroxyphenylacetate [periplasm] → H+ [cytosol] + 4-Hydroxyphenylacetate [cytosol]
   Genes: WP_052447582.1

12. N-Acetyl-D-glucosamine transport via PEP:Pyr PTS  (periplasm)
   Phosphoenolpyruvate [cytosol] + N-Acetyl-D-glucosamine [periplasm] → N-Acetyl-D-glucosamine 6-phosphate [cytosol] + Pyruvate [cytosol]
   Genes: WP_040211111.1 and WP_040211768.1

13. N-acetylmuramate transport via PEP:Pyr PTS (periplasm)
   Phosphoenolpyruvate [cytosol] + N-Acetylmuramate [periplasm] → N-acetylmuramate 6-phosphate [cytosol] + Pyruvate [cytosol]

14. Acetate reversible transport via proton symport (periplasm)
   Acetate [periplasm] + H+ [periplasm] ⇌ Acetate [cytosol] + H+ [cytosol]

15. Adenine transport via proton symport (reversible) (periplasm)
   Adenine [periplasm] + H+ [periplasm] ⇌ Adenine [cytosol] + H+ [cytosol]
   Genes: WP_040212601.1 or WP_040214355.1 or WP_052447313.1

16. D-alanyl-D-alanine (DalaDala) transport via ABC system (periplasm)
   ATP [cytosol] + H2O [cytosol] + D-Alanyl-D-alanine [periplasm] → ADP [cytosol] + D-Alanyl-D-alanine [cytosol] + H+ [cytosol] + Phosphate [cytosol]
   Genes: WP_040212441.1 and WP_040213236.1 and WP_040213240.1 and WP_040214521.1 and WP_040214523.1

17. L-alanine transport in via sodium symport (periplasm)
   L-Alanine [periplasm] + Sodium [periplasm] → L-Alanine [cytosol] + Sodium [cytosol]
   Genes: WP_040211138.1

18. Arsenite transporter via sodium antiport (periplasm)
   Arsenite [cytosol] + Sodium [periplasm] → Sodium [cytosol] + Arsenite [periplasm]

19. Arsenate reversible transport via symport (periplasm)
   H+ [periplasm] + Arsenate [periplasm] ⇌ Arsenate [cytosol] + H+ [cytosol]
   Genes: WP_040212167.1

20. L-aspartate transport in via proton symport (periplasm)
   L-Aspartate [periplasm] + H+ [periplasm] → L-Aspartate [cytosol] + H+ [cytosol]
   Genes: WP_040210192.1 or WP_040210467.1

21. Butyrate transport via proton symport, reversible (periplasm)
   Butyrate (n-C4:0) [periplasm] + H+ [periplasm] ⇌ Butyrate (n-C4:0) [cytosol] + H+ [cytosol]

22. Benzaldehyde transport in via proton symport (periplasm)
   H+ [periplasm] + Benzaldehyde [periplasm] → H+ [cytosol] + Benzaldehyde [cytosol]

23. Cellobiose transport via PEPPyr PTS
   Phosphoenolpyruvate [cytosol] + Cellobiose [extracellular space] → Pyruvate [cytosol] + 6pgg c [cytosol]
   Genes: (WP_040210130.1 and WP_040211768.1 and WP_040213251.1) or (WP_040210130.1 and WP_040211768.1 and WP_040213251.1 and WP_040213252.1 and WP_040213454.1) or (WP_040210130.1 and WP_040211768.1 and WP_040213263.1 and WP_040213496.1 and WP_052447304.1)

24. L-Cysteinylglycine (Cys-Gly) transport via ABC system (periplasm)
   ATP [cytosol] + H2O [cytosol] + Cys-Gly [periplasm] → ADP [cytosol] + Cys-Gly [cytosol] + H+ [cytosol] + Phosphate [cytosol]
   Genes: WP_040212441.1 and WP_040213236.1 and WP_040213240.1 and WP_040214521.1 and WP_040214523.1

25. CO2 transporter via diffusion (periplasm)
   CO2 [periplasm] ⇌ CO2 [cytosol]
   Genes: none (spontaneous)

26. L-cysteine uptake via ABC system (periplasm), EC 3.6.3.21
   ATP [cytosol] + H2O [cytosol] + L-Cysteine [periplasm] → ADP [cytosol] + L-Cysteine [cytosol] + H+ [cytosol] + Phosphate [cytosol]
   Genes: WP_040212362.1 and WP_040212924.1 and WP_052447411.1

27. D-arabinose transport via proton antiport (periplasm)
   H+ [periplasm] + D Arabinose [cytosol] → H+ [cytosol] + D Arabinose [periplasm]
   Genes: WP_040210415.1

28. Ethanol reversible transport via diffusion (periplasm)
   Ethanol [periplasm] ⇌ Ethanol [cytosol]
   Genes: none (spontaneous)

29. Fatty-acid--CoA ligase (isovalerate transport via vectoral Co-A coupling)
   ATP [cytosol] + Coenzyme A [cytosol] + H+ [periplasm] + 3-Methylbutanoic acid [periplasm] → AMP [cytosol] + H+ [cytosol] + Diphosphate [cytosol] + Isovaleryl-CoA [cytosol]

30. Iron (II) transport via ABC system (GTP) (periplasm)
   GTP [cytosol] + H2O [cytosol] + Fe2+ [periplasm] → Fe2+ [cytosol] + GDP [cytosol] + H+ [cytosol] + Phosphate [cytosol]
   Genes: WP_040211382.1

31. Iron (III) transport via ABC system (GTP) (periplasm)
   GTP [cytosol] + H2O [cytosol] + Fe3+ [periplasm] → Fe3+ [cytosol] + GDP [cytosol] + H+ [cytosol] + Phosphate [cytosol]
   Genes: WP_040211382.1

32. Formate transport via diffusion (cytoplasm to periplasm)
   Formate [cytosol] → Formate [periplasm]

33. Fumarate transport via proton symport (3 H) (periplasm)
   Fumarate [periplasm] + 3 H+ [periplasm] → Fumarate [cytosol] + 3 H+ [cytosol]
   Genes: WP_040210421.1

34. Succinate:fumarate antiporter (periplasm)
   Succinate [cytosol] + Fumarate [periplasm] ⇌ Fumarate [cytosol] + Succinate [periplasm]
   Genes: WP_040210421.1

35. Sn-glycerol-3-phosphoglycerol transport via ABC system (periplasm)
   ATP [cytosol] + H2O [cytosol] + Glycerophosphoglycerol [periplasm] → ADP [cytosol] + Glycerophosphoglycerol [cytosol] + H+ [cytosol] + Phosphate [cytosol]

36. D-galactose transport via ABC system (periplasm), EC 3.6.3.17
   ATP [cytosol] + H2O [cytosol] + D-Galactose [periplasm] → ADP [cytosol] + D-Galactose [cytosol] + H+ [cytosol] + Phosphate [cytosol]
   Genes: WP_040210176.1 and WP_040210178.1 and WP_040210179.1

37. D-glucose transport via ABC system (periplasm), EC 3.6.3.17
   ATP [cytosol] + H2O [cytosol] + D-Glucose [periplasm] → ADP [cytosol] + D-Glucose [cytosol] + H+ [cytosol] + Phosphate [cytosol]
   Genes: WP_040210176.1 and WP_040210178.1 and WP_040210179.1

38. D-gluconate transport via proton symport, reversible (periplasm)
   D-Gluconate [periplasm] + H+ [periplasm] ⇌ D-Gluconate [cytosol] + H+ [cytosol]
   Genes: WP_040213692.1

39. D-glucose transport via PEP:Pyr PTS (periplasm)
   Phosphoenolpyruvate [cytosol] + D-Glucose [periplasm] → D-Glucose 6-phosphate [cytosol] + Pyruvate [cytosol]
   Genes: WP_040211768.1 and WP_040213183.1

40. D-glucuronate transport via proton symport, reversible (periplasm)
   D-Glucuronate [periplasm] + H+ [periplasm] ⇌ D-Glucuronate [cytosol] + H+ [cytosol]

41. L-glutamate transport via proton symport, reversible (periplasm)
   L-Glutamate [periplasm] + H+ [periplasm] ⇌ L-Glutamate [cytosol] + H+ [cytosol]
   Genes: WP_040210192.1 or WP_040210467.1

42. Na+/glutamate symport (periplasm)
   L-Glutamate [periplasm] + Sodium [periplasm] → L-Glutamate [cytosol] + Sodium [cytosol]
   Genes: WP_040212945.1

43. Glycerol-3-phosphate : phosphate antiporter (periplasm)
   Phosphate [cytosol] + Glycerol 3-phosphate [periplasm] → Glycerol 3-phosphate [cytosol] + Phosphate [periplasm]

44. Glycerol transport via channel (periplasm)
   Glycerol [cytosol] ⇌ Glycerol [periplasm]
   Genes: none (spontaneous)

45. Glycine transport in via sodium symport (periplasm)
   Glycine [periplasm] + Sodium [periplasm] → Glycine [cytosol] + Sodium [cytosol]
   Genes: WP_040211138.1

46. Guanine transport in via proton symport (periplasm)
   Guanine [periplasm] + H+ [periplasm] → Guanine [cytosol] + H+ [cytosol]
   Genes: WP_040212601.1 or WP_052447313.1

47. H2O transport via diffusion (periplasm)
   H2O [periplasm] ⇌ H2O [cytosol]
   Genes: none (spontaneous)

48. Hydrogen transport diffusion (periplasm)
   H2 [periplasm] ⇌ H2 [cytosol]
   Genes: none (spontaneous)

49. Hypoxanthine transport in via proton symport (periplasm)
   H+ [periplasm] + Hypoxanthine [periplasm] → H+ [cytosol] + Hypoxanthine [cytosol]
   Genes: WP_040212601.1

50. ICITt kt
   H+ [periplasm] + Isocitrate [periplasm] ⇌ H+ [cytosol] + Isocitrate [cytosol]
   Genes: WP_082023946.1

51. L-isoleucine reversible transport via proton symport (periplasm)
   H+ [periplasm] + L-Isoleucine [periplasm] ⇌ H+ [cytosol] + L-Isoleucine [cytosol]

52. Lipoate transport via proton symport (periplasm)
   H+ [periplasm] + Lipoate [periplasm] → H+ [cytosol] + Lipoate [cytosol]

53. Maltose transport via PEP:Pyr PTS (periplasm)
   Phosphoenolpyruvate [cytosol] + Maltose [periplasm] → Maltose 6'-phosphate [cytosol] + Pyruvate [cytosol]
   Genes: WP_040211768.1 and WP_040213183.1

54. Methanol reversible transport via diffusion (periplasm)
   Methanol [periplasm] ⇌ Methanol [cytosol]
   Genes: none (spontaneous)

55. Nitrogen exchange, diffusion (periplasm)
   Nitrogen [periplasm] ⇌ Nitrogen [cytosol]

56. Phosphatidate transport via ABC system (n-C12:0, periplasm)
   ATP [cytosol] + H2O [cytosol] + 1,2-didodecanoyl-sn-glycerol 3-phosphate [cytosol] → ADP [cytosol] + H+ [cytosol] + Phosphate [cytosol] + 1,2-didodecanoyl-sn-glycerol 3-phosphate [periplasm]
   Genes: WP_052447496.1

57. Phosphatidate transport via ABC system (n-C14:0, periplasm)
   ATP [cytosol] + H2O [cytosol] + 1,2-ditetradecanoyl-sn-glycerol 3-phosphate [cytosol] → ADP [cytosol] + H+ [cytosol] + Phosphate [cytosol] + 1,2-ditetradecanoyl-sn-glycerol 3-phosphate [periplasm]
   Genes: WP_052447496.1

58. Phosphatidate transport via ABC system (n-C14:1, periplasm)
   ATP [cytosol] + H2O [cytosol] + 1,2-ditetradec-7-enoyl-sn-glycerol 3-phosphate [cytosol] → ADP [cytosol] + H+ [cytosol] + Phosphate [cytosol] + 1,2-ditetradec-7-enoyl-sn-glycerol 3-phosphate [periplasm]
   Genes: WP_052447496.1

59. Phosphatidate transport via ABC system (n-C16:0, periplasm)
   ATP [cytosol] + H2O [cytosol] + 1,2-dihexadecanoyl-sn-glycerol 3-phosphate [cytosol] → ADP [cytosol] + H+ [cytosol] + Phosphate [cytosol] + 1,2-dihexadecanoyl-sn-glycerol 3-phosphate [periplasm]
   Genes: WP_052447496.1

60. Phosphatidate transport via ABC system (n-C16:1, periplasm)
   ATP [cytosol] + H2O [cytosol] + 1,2-dihexadec-9-enoyl-sn-glycerol 3-phosphate [cytosol] → ADP [cytosol] + H+ [cytosol] + Phosphate [cytosol] + 1,2-dihexadec-9-enoyl-sn-glycerol 3-phosphate [periplasm]
   Genes: WP_052447496.1

61. Phosphatidate transport via ABC system (n-C18:0, periplasm)
   ATP [cytosol] + H2O [cytosol] + 1,2-dioctadecanoyl-sn-glycerol 3-phosphate [cytosol] → ADP [cytosol] + H+ [cytosol] + Phosphate [cytosol] + 1,2-dioctadecanoyl-sn-glycerol 3-phosphate [periplasm]
   Genes: WP_052447496.1

62. Phosphatidate transport via ABC system (n-C18:1, periplasm)
   ATP [cytosol] + H2O [cytosol] + 1,2-dioctadec-11-enoyl-sn-glycerol 3-phosphate [cytosol] → ADP [cytosol] + H+ [cytosol] + Phosphate [cytosol] + 1,2-dioctadec-11-enoyl-sn-glycerol 3-phosphate [periplasm]
   Genes: WP_052447496.1

63. Phosphatidylethanolamine transport via ABC system (n-C12:0, periplasm)
   ATP [cytosol] + H2O [cytosol] + Phosphatidylethanolamine (didodecanoyl, n-C12:0) [cytosol] → ADP [cytosol] + H+ [cytosol] + Phosphate [cytosol] + Phosphatidylethanolamine (didodecanoyl, n-C12:0) [periplasm]
   Genes: WP_040211424.1 or WP_052447496.1

64. Phosphatidylethanolamine transport via ABC system (n-C14:0, periplasm)
   ATP [cytosol] + H2O [cytosol] + Phosphatidylethanolamine (ditetradecanoyl, n-C14:0) [cytosol] → ADP [cytosol] + H+ [cytosol] + Phosphate [cytosol] + Phosphatidylethanolamine (ditetradecanoyl, n-C14:0) [periplasm]
   Genes: WP_052447496.1

65. Phosphatidylethanolamine transport via ABC system (n-C14:1, periplasm)
   ATP [cytosol] + H2O [cytosol] + Phosphatidylethanolamine (ditetradec-7-enoyl, n-C14:1) [cytosol] → ADP [cytosol] + H+ [cytosol] + Phosphate [cytosol] + Phosphatidylethanolamine (ditetradec-7-enoyl, n-C14:1) [periplasm]
   Genes: WP_052447496.1

66. Phosphatidylethanolamine transport via ABC system (n-C16:0, periplasm)
   ATP [cytosol] + H2O [cytosol] + Phosphatidylethanolamine (dihexadecanoyl, n-C16:0) [cytosol] → ADP [cytosol] + H+ [cytosol] + Phosphate [cytosol] + Phosphatidylethanolamine (dihexadecanoyl, n-C16:0) [periplasm]
   Genes: WP_040211424.1 or WP_052447496.1

67. Phosphatidylethanolamine transport via ABC system (n-C16:1, periplasm)
   ATP [cytosol] + H2O [cytosol] + Phosphatidylethanolamine (dihexadec-9enoyl, n-C16:1) [cytosol] → ADP [cytosol] + H+ [cytosol] + Phosphate [cytosol] + Phosphatidylethanolamine (dihexadec-9enoyl, n-C16:1) [periplasm]
   Genes: WP_040211424.1 or WP_052447496.1

68. Phosphatidylethanolamine transport via ABC system (n-C18:0, periplasm)
   ATP [cytosol] + H2O [cytosol] + Phosphatidylethanolamine (dioctadecanoyl, n-C18:0) [cytosol] → ADP [cytosol] + H+ [cytosol] + Phosphate [cytosol] + Phosphatidylethanolamine (dioctadecanoyl, n-C18:0) [periplasm]
   Genes: WP_040211424.1 or WP_052447496.1

69. Phosphatidylethanolamine transport via ABC system (n-C18:1, periplasm)
   ATP [cytosol] + H2O [cytosol] + Phosphatidylethanolamine (dioctadec-11-enoyl, n-C18:1) [cytosol] → ADP [cytosol] + H+ [cytosol] + Phosphate [cytosol] + Phosphatidylethanolamine (dioctadec-11-enoyl, n-C18:1) [periplasm]
   Genes: WP_040211424.1 or WP_052447496.1

70. Phosphatidylglycerol transport via ABC system (n-C12:0, periplasm)
   ATP [cytosol] + H2O [cytosol] + Phosphatidylglycerol (didodecanoyl, n-C12:0) [cytosol] → ADP [cytosol] + H+ [cytosol] + Phosphate [cytosol] + Phosphatidylglycerol (didodecanoyl, n-C12:0) [periplasm]
   Genes: WP_052447496.1

71. Phosphatidylglycerol transport via ABC system (n-C14:0, periplasm)
   ATP [cytosol] + H2O [cytosol] + Phosphatidylglycerol (ditetradecanoyl, n-C14:0) [cytosol] → ADP [cytosol] + H+ [cytosol] + Phosphate [cytosol] + Phosphatidylglycerol (ditetradecanoyl, n-C14:0) [periplasm]
   Genes: WP_052447496.1

72. Phosphatidylglycerol transport via ABC system (n-C14:1, periplasm)
   ATP [cytosol] + H2O [cytosol] + Phosphatidylglycerol (ditetradec-7-enoyl, n-C14:1) [cytosol] → ADP [cytosol] + H+ [cytosol] + Phosphate [cytosol] + Phosphatidylglycerol (ditetradec-7-enoyl, n-C14:1) [periplasm]
   Genes: WP_052447496.1

73. Phosphatidylglycerol transport via ABC system (n-C16:0, periplasm)
   ATP [cytosol] + H2O [cytosol] + Phosphatidylglycerol (dihexadecanoyl, n-C16:0) [cytosol] → ADP [cytosol] + H+ [cytosol] + Phosphate [cytosol] + Phosphatidylglycerol (dihexadecanoyl, n-C16:0) [periplasm]
   Genes: WP_052447496.1

74. Phosphatidylglycerol transport via ABC system (n-C16:1, periplasm)
   ATP [cytosol] + H2O [cytosol] + Phosphatidylglycerol (dihexadec-9-enoyl, n-C16:1) [cytosol] → ADP [cytosol] + H+ [cytosol] + Phosphate [cytosol] + Phosphatidylglycerol (dihexadec-9-enoyl, n-C16:1) [periplasm]
   Genes: WP_052447496.1

75. Phosphatidylglycerol transport via ABC system (n-C18:0, periplasm)
   ATP [cytosol] + H2O [cytosol] + Phosphatidylglycerol (dioctadecanoyl, n-C18:0) [cytosol] → ADP [cytosol] + H+ [cytosol] + Phosphate [cytosol] + Phosphatidylglycerol (dioctadecanoyl, n-C18:0) [periplasm]
   Genes: WP_052447496.1

76. Phosphatidylglycerol transport via ABC system (n-C18:1, periplasm)
   ATP [cytosol] + H2O [cytosol] + Phosphatidylglycerol (dioctadec-11-enoyl, n-C18:1) [cytosol] → ADP [cytosol] + H+ [cytosol] + Phosphate [cytosol] + Phosphatidylglycerol (dioctadec-11-enoyl, n-C18:1) [periplasm]
   Genes: WP_052447496.1

77. Phosphatidylglycerophosphate transport via ABC system (n-C12:0, periplasm)
   ATP [cytosol] + H2O [cytosol] + Phosphatidylglycerophosphate (didodecanoyl, n-C12:0) [cytosol] → ADP [cytosol] + H+ [cytosol] + Phosphate [cytosol] + Phosphatidylglycerophosphate (didodecanoyl, n-C12:0) [periplasm]
   Genes: WP_040211424.1 or WP_052447496.1

78. Phosphatidylglycerophosphate transport via ABC system (n-C14:0, periplasm)
   ATP [cytosol] + H2O [cytosol] + Phosphatidylglycerophosphate (ditetradecanoyl, n-C14:0) [cytosol] → ADP [cytosol] + H+ [cytosol] + Phosphate [cytosol] + Phosphatidylglycerophosphate (ditetradecanoyl, n-C14:0) [periplasm]
   Genes: WP_052447496.1

79. Phosphatidylglycerophosphate transport via ABC system (n-C14:1, periplasm)
   ATP [cytosol] + H2O [cytosol] + Phosphatidylglycerophosphate (ditetradec-7-enoyl, n-C14:1) [cytosol] → ADP [cytosol] + H+ [cytosol] + Phosphate [cytosol] + Phosphatidylglycerophosphate (ditetradec-7-enoyl, n-C14:1) [periplasm]
   Genes: WP_052447496.1

80. Phosphatidylglycerophosphate transport via ABC system (n-C16:0, periplasm)
   ATP [cytosol] + H2O [cytosol] + Phosphatidylglycerophosphate (dihexadecanoyl, n-C16:0) [cytosol] → ADP [cytosol] + H+ [cytosol] + Phosphate [cytosol] + Phosphatidylglycerophosphate (dihexadecanoyl, n-C16:0) [periplasm]
   Genes: WP_040211424.1 or WP_052447496.1

81. Phosphatidylglycerophosphate transport via ABC system (n-C16:1, periplasm)
   ATP [cytosol] + H2O [cytosol] + Phosphatidylglycerophosphate (dihexadec-9-enoyl, n-C16:1) [cytosol] → ADP [cytosol] + H+ [cytosol] + Phosphate [cytosol] + Phosphatidylglycerophosphate (dihexadec-9-enoyl, n-C16:1) [periplasm]
   Genes: WP_040211424.1 or WP_052447496.1

82. Phosphatidylglycerophosphate transport via ABC system (n-C18:0, periplasm)
   ATP [cytosol] + H2O [cytosol] + Phosphatidylglycerophosphate (dioctadecanoyl, n-C18:0) [cytosol] → ADP [cytosol] + H+ [cytosol] + Phosphate [cytosol] + Phosphatidylglycerophosphate (dioctadecanoyl, n-C18:0) [periplasm]
   Genes: WP_040211424.1 or WP_052447496.1

83. Phosphatidylglycerophosphate transport via ABC system (n-C18:1, periplasm)
   ATP [cytosol] + H2O [cytosol] + Phosphatidylglycerophosphate (dioctadec-11-enoyl, n-C18:1) [cytosol] → ADP [cytosol] + H+ [cytosol] + Phosphate [cytosol] + Phosphatidylglycerophosphate (dioctadec-11-enoyl, n-C18:1) [periplasm]
   Genes: WP_040211424.1 or WP_052447496.1

84. Inorganic diphosphatase (one proton translocation) (periplasm), EC 3.6.1.1
   H2O [cytosol] + Diphosphate [cytosol] → 2 Phosphate [cytosol] + H+ [periplasm]
   Genes: WP_040210370.1

85. H+/Propionate symporter (periplasm)
   H+ [periplasm] + Propionate (n-C3:0) [periplasm] → H+ [cytosol] + Propionate (n-C3:0) [cytosol]

86. L-Prolinylglycine (Pro-Gly) transport via ABC system (periplasm)
   ATP [cytosol] + H2O [cytosol] + L-Prolinylglycine [periplasm] → ADP [cytosol] + H+ [cytosol] + Phosphate [cytosol] + L-Prolinylglycine [cytosol]
   Genes: WP_040212441.1 and WP_040213236.1 and WP_040213240.1 and WP_040214521.1 and WP_040214523.1

87. Putrescine transport via ABC system (periplasm), EC 3.6.3.31
   ATP [cytosol] + H2O [cytosol] + Putrescine [periplasm] → ADP [cytosol] + H+ [cytosol] + Phosphate [cytosol] + Putrescine [cytosol]
   Genes: WP_040211120.1

88. D-ribose transport via ABC system (periplasm), EC 3.6.3.17
   ATP [cytosol] + H2O [cytosol] + D-Ribose [periplasm] → ADP [cytosol] + H+ [cytosol] + Phosphate [cytosol] + D-Ribose [cytosol]
   Genes: WP_040212511.1 or (WP_040214486.1 and WP_040214487.1 and WP_040214489.1 and WP_040214491.1)

89. L-serine via sodium symport (periplasm)
   Sodium [periplasm] + L-Serine [periplasm] → Sodium [cytosol] + L-Serine [cytosol]
   Genes: WP_040214099.1

90. Sucrose transport via PEP:Pyr  (periplasm)
   Phosphoenolpyruvate [cytosol] + Sucrose [periplasm] → Pyruvate [cytosol] + Sucrose 6-phosphate [cytosol]
   Genes: WP_082023943.1

91. L-threonine reversible transport via proton symport (periplasm)
   H+ [periplasm] + L-Threonine [periplasm] ⇌ H+ [cytosol] + L-Threonine [cytosol]

92. L-threonine  via sodium symport (periplasm)
   Sodium [periplasm] + L-Threonine [periplasm] → Sodium [cytosol] + L-Threonine [cytosol]
   Genes: WP_040214099.1

93. Toluene transport via diffusion
   Toluene [periplasm] ⇌ Toluene [cytosol]

94. Trehalose transport via PEP:Pyr PTS (periplasm), EC 2.7.1.69
   Phosphoenolpyruvate [cytosol] + Trehalose [periplasm] → Pyruvate [cytosol] + Alpha,alpha'-Trehalose 6-phosphate [cytosol]
   Genes: WP_040210437.1 and WP_040211768.1 and WP_040213183.1

95. UHBZ1t LPAREN pp RPAREN
   H+ [periplasm] + 4-Hydroxybenzoate [periplasm] ⇌ 4-Hydroxybenzoate [cytosol] + H+ [cytosol]

96. L-valine reversible transport via proton symport (periplasm)
   H+ [periplasm] + L-Valine [periplasm] ⇌ H+ [cytosol] + L-Valine [cytosol]

97. Xanthine transport in via proton symport (periplasm)
   H+ [periplasm] + Xanthine [periplasm] → H+ [cytosol] + Xanthine [cytosol]
   Genes: WP_052447313.1

98. Xanthine reversible transport (periplasm)
   Xanthine [periplasm] ⇌ Xanthine [cytosol]

99. Citrate transport out via proton antiport (periplasm)
   Citrate [cytosol] + H+ [periplasm] → H+ [cytosol] + Citrate [periplasm]

100. CITt kt
   Citrate [periplasm] + H+ [periplasm] → Citrate [cytosol] + H+ [cytosol]
   Genes: WP_082023946.1